Gut microbiome atlas model msp_0546: Fructose and mannose metabolism
Organism: [Clostridium] sp. CAG:245 & CIM:MAG 941 (metagenomic species pangenome msp_0546)
6 reactions.
The model file names no subsystems; reactions are grouped by the subsystem or pathway that their identifiers have in BiGG, VMH, KEGG or MetaCyc, so a group may be only a fragment of its pathway.

1. D-Glucitol:NAD+ 2-oxidoreductase (rxn00634), EC 1.1.1.14, 1.1.1.15
   NAD + Sorbitol <-> NADH + H+ + D-Fructose  (cytosol)

2. Protein-N(pai)-phosphohistidine:sugar N(pai)-phosphotransferase (rxn06348), EC 2.7.1.69
   H+ + D-Fructose + Protein N-pros-phosphohistidine -> D-fructose-1-phosphate + Protein histidine  (cytosol)

3. D-Fructose 1-phosphate D-glyceraldehyde-3-phosphate-lyase (rxn01870), EC 4.1.2.13
   D-fructose-1-phosphate -> Glycerone-phosphate + D-Glyceraldehyde  (cytosol)

4. GDPmannose 4,6-hydro-lyase (rxn00642), EC 4.2.1.47
   GDP-mannose -> H2O + GDP-4-dehydro-D-rhamnose  (cytosol)

5. ATP:6-deoxy-L-galactose 1-phosphotransferase (rxn02262), EC 2.7.1.52
   ATP + L-Fucose <-> ADP + L-Fucose 1-phosphate  (cytosol)

6. Protein-N(pai)-phosphohistidine:sugar N(pai)-phosphotransferase (rxn06201), EC 2.7.1.69
   H+ + D-Mannose + Protein N-pros-phosphohistidine -> D-mannose-6-phosphate + Protein histidine  (cytosol)